Glycine, serine and threonine metabolism - Mycoplasmoides gallisepticum WI01_2001.043-13-2P
KEGG pathway mgw00260
Organism: Mycoplasmoides gallisepticum WI01_2001.043-13-2P (Prokaryotes > Bacteria > Mycoplasmatota > Mycoplasmoides)
Derived from the reference map by orthology, which does not show that the pathway is active here.
Class: Metabolism > Amino acid metabolism

Reactions
- Glycine <=> L-Serine. 5,10-Methylenetetrahydrofolate + Glycine + H2O <=> Tetrahydrofolate + L-Serine (R00945, EC 2.1.2.1). Catalysed by glycine hydroxymethyltransferase: glyA (HFMG01WIA_2165).
- Dihydrolipoylprotein => Lipoylprotein. Dihydrolipoylprotein + NAD+ <=> Lipoylprotein + NADH + H+ (R03815, EC 1.8.1.4). Catalysed by dihydrolipoyl dehydrogenase: lpd (HFMG01WIA_3527).
- 2-Phospho-D-glycerate <=> 3-Phospho-D-glycerate (R01518, EC 5.4.2.12). Catalysed by 2,3-bisphosphoglycerate-independent phosphoglycerate mutase: gpmI (HFMG01WIA_4356).
